One subsystem of SRR9222053.asm1 (Gibbons-Lab/2021_microbiome_course_data), a genome-scale metabolic model of an organism or community that the file does not name: 4 reactions and 6 genes.
The model file names no subsystems; reactions are grouped by the subsystem or pathway that their identifiers have in BiGG, VMH, KEGG or MetaCyc, so a group may be only a fragment of its pathway.

1. Fatty acid biosynthesis (n-C14:1)
   Dodecanoyl-ACP (n-C12:0ACP) + 2 H+ + Malonyl-[acyl-carrier protein] + Nicotinamide adenine dinucleotide phosphate - reduced -> Acyl carrier protein + CO2 + H2O + Nicotinamide adenine dinucleotide phosphate + Cis-tetradec-7-enoyl-[acyl-carrier protein] (n-C14:1)  (cytosol)
   Genes: (k141_76_11 and k141_76_6 and k141_76_7 and k141_76_9) or (k141_76_11 and k141_76_6 and k141_76_7 and k141_76_8 and k141_76_9)

2. B-ketoacyl synthetase (octadecanoate), EC 2.3.1.41
   Acetyl-CoA + 23 H+ + 8 Malonyl CoA + 16 Nicotinamide adenine dinucleotide phosphate - reduced -> 8 CO2 + 9 Coenzyme A + 7 H2O + 16 Nicotinamide adenine dinucleotide phosphate + Octadecanoate (n-C18:0)  (cytosol)
   Genes: (k141_76_4 and k141_76_7 and k141_76_8 and k141_76_9) or (k141_76_11 and k141_76_4 and k141_76_7 and k141_76_8 and k141_76_9)

3. B-ketoacyl synthetase (n-C18:1)
   Acetyl-CoA + 22 H+ + 8 Malonyl CoA + 15 Nicotinamide adenine dinucleotide phosphate - reduced -> 8 CO2 + 9 Coenzyme A + 7 H2O + 15 Nicotinamide adenine dinucleotide phosphate + Octadecenoate (n-C18:1)  (cytosol)
   Genes: (k141_76_4 and k141_76_7 and k141_76_8 and k141_76_9) or (k141_76_11 and k141_76_4 and k141_76_7 and k141_76_8 and k141_76_9)

4. B-ketoacyl synthetase (n-C16:1)
   Acetyl-CoA + 19 H+ + 7 Malonyl CoA + 13 Nicotinamide adenine dinucleotide phosphate - reduced -> 7 CO2 + 8 Coenzyme A + 6 H2O + Hexadecenoate (n-C16:1) + 13 Nicotinamide adenine dinucleotide phosphate  (cytosol)
   Genes: (k141_76_4 and k141_76_7 and k141_76_8 and k141_76_9) or (k141_76_11 and k141_76_4 and k141_76_7 and k141_76_8 and k141_76_9)

Subsystem: Fatty acid synthesis